One subsystem of GCF_022693435.1 (pascalaldo/bigg_models_data), a genome-scale metabolic model of an organism or community that the file does not name: 7 reactions and 2 genes.
The model file names no subsystems; reactions are grouped by the subsystem or pathway that their identifiers have in BiGG, VMH, KEGG or MetaCyc, so a group may be only a fragment of its pathway.

- L-alanine-L-glutamate [periplasm] + ATP [cytosol] + H2O [cytosol] -> L-alanine-L-glutamate [cytosol] + ADP [cytosol] + H+ [cytosol] + Phosphate [cytosol]. L Alaninylglutamate  LalaLglu  transport via ABC system  periplasm, encoded by CLOINNGCF_022693435_20970 or (CLOINNGCF_022693435_20965 and CLOINNGCF_022693435_20970).
- ATP [cytosol] + Beta alanylL alanine [periplasm] + H2O [cytosol] -> ADP [cytosol] + Beta alanylL alanine [cytosol] + H+ [cytosol] + Phosphate [cytosol]. Beta alanyl L alanine transport via ABC system  periplasm, encoded by CLOINNGCF_022693435_20970 or (CLOINNGCF_022693435_20965 and CLOINNGCF_022693435_20970).
- ATP [cytosol] + Beta alanyl beta alanine [periplasm] + H2O [cytosol] -> ADP [cytosol] + Beta alanyl beta alanine [cytosol] + H+ [cytosol] + Phosphate [cytosol]. Beta alanyl beta alanine transport via ABC system  periplasm, encoded by CLOINNGCF_022693435_20970 or (CLOINNGCF_022693435_20965 and CLOINNGCF_022693435_20970).
- ATP [cytosol] + Beta alanylL glycine [periplasm] + H2O [cytosol] -> ADP [cytosol] + Beta alanylL glycine [cytosol] + H+ [cytosol] + Phosphate [cytosol]. Beta alanyl L glycine transport via ABC system  periplasm, encoded by CLOINNGCF_022693435_20970 or (CLOINNGCF_022693435_20965 and CLOINNGCF_022693435_20970).
- ATP [cytosol] + Beta alanylL leucine [periplasm] + H2O [cytosol] -> ADP [cytosol] + Beta alanylL leucine [cytosol] + H+ [cytosol] + Phosphate [cytosol]. Beta alanyl L leucine transport via ABC system  periplasm, encoded by CLOINNGCF_022693435_20970 or (CLOINNGCF_022693435_20965 and CLOINNGCF_022693435_20970).
- ATP [cytosol] + Beta Alaninamide [periplasm] + H2O [cytosol] -> ADP [cytosol] + Beta Alaninamide [cytosol] + H+ [cytosol] + Phosphate [cytosol]. Beta alanyl L alanine transport via ABC system  periplasm, encoded by CLOINNGCF_022693435_20970 or (CLOINNGCF_022693435_20965 and CLOINNGCF_022693435_20970).
- ATP [cytosol] + L-Carnosine [periplasm] + H2O [cytosol] -> ADP [cytosol] + L-Carnosine [cytosol] + H+ [cytosol] + Phosphate [cytosol]. Carnosine transport via ABC system  periplasm, encoded by CLOINNGCF_022693435_20970 or (CLOINNGCF_022693435_20965 and CLOINNGCF_022693435_20970).

Subsystem: Transport, ABC system